Organism: Homo sapiens
Category: Metabolic

Description
A triglyceride (TG, triacylglycerol, TAG, or triacylglyceride) is an ester derived from glycerol and three fatty acids. Triglycerides are the main constituents of body fat in humans and other animals, as well as vegetable fat. They are also present in the blood to enable the bidirectional transference of adipose fat and blood glucose from the liver, and are a major component of human skin oils. (Wikipedia) De novo biosynthesis of triglycerides is also known as the phosphatidic acid pathway, and it is mainly associated with the liver and adipose tissue. All membrane-localized enzymes are coloured dark green in the image. First, dihydroxyacetone phosphate (or glycerone phosphate) from glycolysis is used by the cytosolic enzyme glycerol-3-phosphate dehydrogenase [NAD(+)] to synthesize sn-glycerol 3-phosphate. Second, the mitochondrial outer membrane enzyme glycerol-3-phosphate acyltransferase esterifies an acyl-group to the sn-1 position of sn-glycerol 3-phosphate to form 1-acyl-sn-glycerol 3-phosphate (lysophosphatidic acid or LPA). The next three steps are localized to the endoplasmic reticulum membrane. The enzyme 1-acyl-sn-glycerol-3-phosphate acyltransferase converts LPA into phosphatidic acid (1,2-diacyl-sn-glycerol 3-phosphate) by esterifying an acyl-group to the sn-2 position of the glycerol backbone. Next, magnesium-dependent phosphatidate phosphatase catalyzes the conversion of phosphatidic acid into diacylglycerol. Last, the enzyme diacylglycerol O-acyltransferase synthesizes triacylglycerol from diacylglycerol and a fatty acyl-CoA.

Proteins
Glycerol-3-phosphate acyltransferase 1, mitochondrial (GPAM, Q9HCL2); Glycerol-3-phosphate dehydrogenase [NAD(+)], cytoplasmic (GPD1, P21695); 1-acyl-sn-glycerol-3-phosphate acyltransferase alpha (AGPAT1, Q99943); Diacylglycerol O-acyltransferase 1 (DGAT1, O75907); Phosphatidate phosphatase LPIN1 (LPIN1, Q14693)

Metabolites
Adrenoyl-CoA; Arachidonyl-CoA; Coenzyme A; DG(22:4(7Z,10Z,13Z,16Z)/20:4(5Z,8Z,11Z,14Z)/0:0); Dihydroxyacetone phosphate; Glycerol 3-phosphate; Hydrogen Ion; LPA(22:4(7Z,10Z,13Z,16Z)/0:0); NAD; NADH; PA(22:4(7Z,10Z,13Z,16Z)/20:4(5Z,8Z,11Z,14Z)); Phosphate; Stearidonoyl-CoA; TG(22:4(7Z,10Z,13Z,16Z)/20:4(5Z,8Z,11Z,14Z)/18:4(6Z,9Z,12Z,15Z)); Water

Reactions
1. NADH + Dihydroxyacetone phosphate + Hydrogen Ion => NAD + Glycerol 3-phosphate; catalysed by Glycerol-3-phosphate dehydrogenase [NAD(+)], cytoplasmic (GPD1)
2. Glycerol 3-phosphate + Adrenoyl-CoA => Coenzyme A + LPA(22:4(7Z,10Z,13Z,16Z)/0:0); catalysed by Glycerol-3-phosphate acyltransferase 1, mitochondrial (GPAM)
3. LPA(22:4(7Z,10Z,13Z,16Z)/0:0) + Arachidonyl-CoA => Coenzyme A + PA(22:4(7Z,10Z,13Z,16Z)/20:4(5Z,8Z,11Z,14Z)); catalysed by 1-acyl-sn-glycerol-3-phosphate acyltransferase alpha (AGPAT1)
4. PA(22:4(7Z,10Z,13Z,16Z)/20:4(5Z,8Z,11Z,14Z)) + Water => DG(22:4(7Z,10Z,13Z,16Z)/20:4(5Z,8Z,11Z,14Z)/0:0) + Phosphate; catalysed by Phosphatidate phosphatase LPIN1 (LPIN1)
5. DG(22:4(7Z,10Z,13Z,16Z)/20:4(5Z,8Z,11Z,14Z)/0:0) + Stearidonoyl-CoA => Coenzyme A + TG(22:4(7Z,10Z,13Z,16Z)/20:4(5Z,8Z,11Z,14Z)/18:4(6Z,9Z,12Z,15Z)); catalysed by Diacylglycerol O-acyltransferase 1 (DGAT1)

Linked pathways
Glycolysis via Dihydroxyacetone phosphate

References
PMID 18238778, PMID 21873652, PMID 16214399, PMID 8944226, PMID 24549054, PMID 7772607, PMID 14702039, PMID 17974005

Pathway: De Novo Triacylglycerol Biosynthesis TG(22:4(7Z,10Z,13Z,16Z)/20:4(5Z,8Z,11Z,14Z)/18:4(6Z,9Z,12Z,15Z)) (SMP0025358, PW026233)